# Biosynthesis of nucleotide sugars - Sandaracinobacteroides saxicola
KEGG pathway sand01250
Organism: Sandaracinobacteroides saxicola (Prokaryotes > Bacteria > Alphaproteobacteria > Sandaracinobacteroides)
Genes are placed on KEGG's reference pathway by orthology. The organism may not use every step.
Class: Pathway map

UDP-MurNAc biosynthesis, Fru-6P => UDP-MurNAc (module M00995, complete in this genome)
1. D-Fructose 6-phosphate => D-Glucosamine 6-phosphate. L-Glutamine + D-Fructose 6-phosphate <=> L-Glutamate + D-Glucosamine 6-phosphate (R00768, EC 2.6.1.16). Catalysed by glutamine---fructose-6-phosphate transaminase (isomerizing): glmS (H3309_06540).
2. D-Glucosamine 6-phosphate => alpha-D-Glucosamine 1-phosphate. alpha-D-Glucosamine 1-phosphate <=> D-Glucosamine 6-phosphate (R02060, EC 5.4.2.10). Catalysed by phosphoglucosamine mutase: H3309_10380.
3. alpha-D-Glucosamine 1-phosphate => N-Acetyl-alpha-D-glucosamine 1-phosphate. Acetyl-CoA + alpha-D-Glucosamine 1-phosphate <=> CoA + N-Acetyl-alpha-D-glucosamine 1-phosphate (R05332, EC 2.3.1.157). Catalysed by bifunctional UDP-N-acetylglucosamine pyrophosphorylase / glucosamine-1-phosphate N-acetyltransferase: glmU (H3309_06555), H3309_11740.
4. N-Acetyl-alpha-D-glucosamine 1-phosphate => UDP-N-acetyl-alpha-D-glucosamine. UTP + N-Acetyl-alpha-D-glucosamine 1-phosphate <=> Diphosphate + UDP-N-acetyl-alpha-D-glucosamine (R00416, EC 2.7.7.23). Catalysed by bifunctional UDP-N-acetylglucosamine pyrophosphorylase / glucosamine-1-phosphate N-acetyltransferase: glmU, H3309_11740.
5. UDP-N-acetyl-alpha-D-glucosamine => UDP-N-acetyl-3-(1-carboxyvinyl)-D-glucosamine. Phosphoenolpyruvate + UDP-N-acetyl-alpha-D-glucosamine <=> UDP-N-acetyl-3-(1-carboxyvinyl)-D-glucosamine + Orthophosphate (R00660, EC 2.5.1.7). Catalysed by UDP-N-acetylglucosamine 1-carboxyvinyltransferase: murA (H3309_02870).
6. UDP-N-acetyl-3-(1-carboxyvinyl)-D-glucosamine => UDP-N-acetylmuramate. UDP-N-acetylmuramate + NAD+ <=> UDP-N-acetyl-3-(1-carboxyvinyl)-D-glucosamine + NADH + H+ (R03191, EC 1.3.1.98). Catalysed by UDP-N-acetylmuramate dehydrogenase: murB (H3309_13620). Alternatively: UDP-N-acetylmuramate + NADP+ <=> UDP-N-acetyl-3-(1-carboxyvinyl)-D-glucosamine + NADPH + H+ (R03192, EC 1.3.1.98). Catalysed by UDP-N-acetylmuramate dehydrogenase: murB.

dTDP-L-Rha biosynthesis, Glc-1P => dTDP-L-Rha (module M00793, complete in this genome)
1. D-Glucose 1-phosphate => dTDP-glucose. dTTP + D-Glucose 1-phosphate <=> Diphosphate + dTDP-glucose (R02328, EC 2.7.7.24). Catalysed by glucose-1-phosphate thymidylyltransferase: rfbA (H3309_11945).
2. dTDP-glucose => dTDP-4-oxo-6-deoxy-D-glucose. dTDP-glucose <=> dTDP-4-oxo-6-deoxy-D-glucose + H2O (R06513, EC 4.2.1.46). Catalysed by dTDP-glucose 4,6-dehydratase: rfbB (H3309_11960).
3. dTDP-4-oxo-6-deoxy-D-glucose <=> dTDP-4-dehydro-beta-L-rhamnose (R06514, EC 5.1.3.13). Catalysed by dTDP-4-dehydrorhamnose 3,5-epimerase: rfbC (H3309_11950).
4. dTDP-4-dehydro-beta-L-rhamnose => dTDP-L-rhamnose. dTDP-L-rhamnose + NADP+ <=> dTDP-4-dehydro-beta-L-rhamnose + NADPH + H+ (R02777, EC 1.1.1.133). Catalysed by dTDP-4-dehydrorhamnose reductase: rfbD (H3309_11955).

GDP-Man biosynthesis, Fru-6P => GDP-Man (module M01000, complete in this genome)
1. D-Fructose 6-phosphate <=> D-Mannose 6-phosphate. D-Mannose 6-phosphate <=> D-Fructose 6-phosphate (R00772, EC 5.3.1.8). Catalysed by mannose-1-phosphate guanylyltransferase / mannose-6-phosphate isomerase: H3309_05385.
2. D-Mannose 6-phosphate <=> D-Mannose 1-phosphate (R01818, EC 5.4.2.8). Catalysed by phosphomannomutase: H3309_05370.
3. D-Mannose 1-phosphate => GDP-mannose. GTP + D-Mannose 1-phosphate <=> Diphosphate + GDP-mannose (R00885, EC 2.7.7.13). Catalysed by mannose-1-phosphate guanylyltransferase / mannose-6-phosphate isomerase: H3309_05385.

GDP-L-Fuc biosynthesis, GDP-Man => GDP-L-Fuc (module M01016, complete in this genome)
1. GDP-mannose => GDP-4-dehydro-6-deoxy-D-mannose. GDP-mannose <=> GDP-4-dehydro-6-deoxy-D-mannose + H2O (R00888, EC 4.2.1.47). Catalysed by GDPmannose 4,6-dehydratase: gmd (H3309_04530), H3309_05425.
2. GDP-4-dehydro-6-deoxy-D-mannose => GDP-L-fucose. GDP-L-fucose + NADP+ <=> GDP-4-dehydro-6-deoxy-D-mannose + NADPH + H+ (R05692, EC 1.1.1.271). Catalysed by GDP-L-fucose synthase: H3309_04525.

UDP-GlcA/GalA biosynthesis, UDP-Glc => UDP-GlcA => UDP-GalA (module M00999, complete in this genome)
1. UDP-glucose => UDP-glucuronate. UDP-glucose + H2O + 2 NAD+ <=> UDP-glucuronate + 2 NADH + 2 H+ (R00286, EC 1.1.1.22). Catalysed by UDPglucose 6-dehydrogenase: H3309_06875.
2. UDP-glucuronate <=> UDP-D-galacturonate (R01385, EC 5.1.3.6). Catalysed by UDP-glucuronate 4-epimerase: H3309_12490.

UDP-MurNAc biosynthesis, anhMurNAc => UDP-MurNAc (module M00996, partly present)
1. 1,6-Anhydro-N-acetyl-beta-muramate => N-Acetylmuramic acid 6-phosphate. ATP + 1,6-Anhydro-N-acetyl-beta-muramate + H2O <=> ADP + N-Acetylmuramic acid 6-phosphate (R12755, EC 2.7.1.170). Catalysed by anhydro-N-acetylmuramic acid kinase: H3309_09725.
2. N-Acetylmuramic acid 6-phosphate => N-Acetylmuramate. Reaction R11785. No gene is listed for this step.
3. N-Acetylmuramate => N-Acetylmuramic acid alpha-1-phosphate. N-Acetylmuramate + ATP <=> N-Acetylmuramic acid alpha-1-phosphate + ADP (R11024, EC 2.7.1.221). Catalysed by N-acetylmuramate 1-kinase: H3309_01190.
4. N-Acetylmuramic acid alpha-1-phosphate => UDP-N-acetylmuramate. N-Acetylmuramic acid alpha-1-phosphate + UTP <=> UDP-N-acetylmuramate + Diphosphate (R11025, EC 2.7.7.99). Catalysed by N-acetyl-alpha-D-muramate 1-phosphate uridylyltransferase: H3309_01195.

UDP-Glc biosynthesis, Glc => UDP-Glc (module M00549, partly present)
1. alpha-D-Glucose => alpha-D-Glucose 6-phosphate. ATP + alpha-D-Glucose <=> ADP + alpha-D-Glucose 6-phosphate (R01786, EC 2.7.1.2). Catalysed by glucokinase: H3309_12550.
2. alpha-D-Glucose 6-phosphate => D-Glucose 1-phosphate. Reaction R00959. No gene is listed for this step.
3. D-Glucose 1-phosphate => UDP-glucose. UTP + D-Glucose 1-phosphate <=> Diphosphate + UDP-glucose (R00289, EC 2.7.7.9). Catalysed by UTP--glucose-1-phosphate uridylyltransferase: H3309_01900.

Further reactions
  UDP-glucuronate => UDP-D-xylose. UDP-glucuronate <=> UDP-D-xylose + CO2 (R01384, EC 4.1.1.35). Catalysed by UDP-glucuronate decarboxylase: H3309_05435.
  UDP-N-acetyl-alpha-D-glucosamine <=> UDP-N-acetyl-D-mannosamine (R00420, EC 5.1.3.14). Catalysed by UDP-N-acetylglucosamine 2-epimerase (non-hydrolysing): wecB (H3309_03530).
  UDP-glucose <=> UDP-alpha-D-galactose (R00291, EC 5.1.3.2). Catalysed by UDP-glucose 4-epimerase: galE (H3309_05390), H3309_08505.
  alpha-D-Glucose 6-phosphate <=> D-Fructose 6-phosphate (R13199, EC 5.3.1.9). Catalysed by glucose-6-phosphate isomerase: pgi (H3309_03840).
  N-Acetyl-D-glucosamine => N-Acetyl-alpha-D-glucosamine 1-phosphate. N-Acetyl-D-glucosamine + ATP <=> N-Acetyl-alpha-D-glucosamine 1-phosphate + ADP (R08968, EC 2.7.1.162, 2.7.1.-). Catalysed by N-acetylmuramate 1-kinase: H3309_01190.
  D-Fructose => D-Fructose 6-phosphate. ATP + D-Fructose <=> ADP + D-Fructose 6-phosphate (R00760, EC 2.7.1.4). Catalysed by fructokinase: H3309_14795.

Modules complete in this genome
  dTDP-L-Rha biosynthesis, Glc-1P => dTDP-L-Rha (M00793)
  UDP-GlcNAc biosynthesis, prokaryotes, Fru-6P => UDP-GlcNAc (M00909)
  UDP-MurNAc biosynthesis, Fru-6P => UDP-MurNAc (M00995)
  GDP-L-Fuc biosynthesis, GDP-Man => GDP-L-Fuc (M01016)
  UDP-GlcA/GalA biosynthesis, UDP-Glc => UDP-GlcA => UDP-GalA (M00999)
  GDP-Man biosynthesis, Fru-6P => GDP-Man (M01000)
